# Lipoic acid metabolism - Salmonella enterica subsp. enterica serovar Heidelberg B182
KEGG pathway shb00785
Organism: Salmonella enterica subsp. enterica serovar Heidelberg B182 (Prokaryotes > Bacteria > Enterobacteria > Salmonella)
Projected from a reference pathway through KEGG orthologs, so not all of it need apply to this organism.
Class: Metabolism > Metabolism of cofactors and vitamins

Pyruvate oxidation, pyruvate => acetyl-CoA (module M00307, complete in this genome):
(1) Pyruvate + Thiamin diphosphate => 2-(alpha-Hydroxyethyl)thiamine diphosphate. Pyruvate + Thiamin diphosphate <=> 2-(alpha-Hydroxyethyl)thiamine diphosphate + CO2 (R00014, EC 1.2.4.1). Catalysed by pyruvate dehydrogenase E1 component: SU5_0787.
(2) 2-(alpha-Hydroxyethyl)thiamine diphosphate + Enzyme N6-(lipoyl)lysine <=> [Dihydrolipoyllysine-residue acetyltransferase] S-acetyldihydrolipoyllysine + Thiamin diphosphate (R03270, EC 1.2.4.1). Catalysed by pyruvate dehydrogenase E1 component: SU5_0787.
(3) [Dihydrolipoyllysine-residue acetyltransferase] S-acetyldihydrolipoyllysine => Acetyl-CoA + Enzyme N6-(dihydrolipoyl)lysine. Acetyl-CoA + Enzyme N6-(dihydrolipoyl)lysine <=> CoA + [Dihydrolipoyllysine-residue acetyltransferase] S-acetyldihydrolipoyllysine (R02569, EC 2.3.1.12). Catalysed by pyruvate dehydrogenase E2 component (dihydrolipoyllysine-residue acetyltransferase): SU5_0788.
- Alternative to steps 1-3: Pyruvate => Acetyl-CoA. Pyruvate + CoA + NAD+ <=> Acetyl-CoA + CO2 + NADH + H+ (R00209, EC 1.2.1.104). Catalysed by pyruvate dehydrogenase E1 component: SU5_0787; dihydrolipoyl dehydrogenase: SU5_0789; pyruvate dehydrogenase E2 component (dihydrolipoyllysine-residue acetyltransferase): SU5_0788. Alternatively: 2 Reduced ferredoxin + Acetyl-CoA + CO2 + 2 H+ <=> 2 Oxidized ferredoxin + Pyruvate + CoA (R01196, EC 1.2.7.1). Catalysed by pyruvate-ferredoxin/flavodoxin oxidoreductase: SU5_02262. Alternatively: Pyruvate + CoA + Oxidized flavodoxin <=> Acetyl-CoA + CO2 + Reduced flavodoxin (R10866, EC 1.2.8.1). Catalysed by pyruvate-ferredoxin/flavodoxin oxidoreductase: SU5_02262.
(4) Enzyme N6-(dihydrolipoyl)lysine <=> Enzyme N6-(lipoyl)lysine. Enzyme N6-(dihydrolipoyl)lysine + NAD+ <=> Enzyme N6-(lipoyl)lysine + NADH + H+ (R07618, EC 1.8.1.4). Catalysed by dihydrolipoyl dehydrogenase: SU5_0789.

Lipoic acid biosynthesis, plants and bacteria, octanoyl-ACP => dihydrolipoyl-E2/H (module M00881, complete in this genome):
(1) Octanoyl-[acp] => [Lipoyl-carrier protein E2]-N6-octanoyl-L-lysine. Octanoyl-[acp] + Lipoyl-carrier protein E2 <=> [Lipoyl-carrier protein E2]-N6-octanoyl-L-lysine + Acyl-carrier protein (R12427, EC 2.3.1.181). Catalysed by lipoyl(octanoyl) transferase: SU5_01325.
(2) [Lipoyl-carrier protein E2]-N6-octanoyl-L-lysine => Enzyme N6-(dihydrolipoyl)lysine. [Lipoyl-carrier protein E2]-N6-octanoyl-L-lysine + [Fe-S] cluster scaffold protein carrying a [4Fe-4S]2+ cluster + 2 S-Adenosyl-L-methionine + 2 Reduced [2Fe-2S] ferredoxin + 8 H+ <=> Enzyme N6-(dihydrolipoyl)lysine + [Fe-S] cluster scaffold protein + 2 Hydrogen sulfide + 4 Fe2+ + 2 L-Methionine + 2 5'-Deoxyadenosine + 2 Oxidized [2Fe-2S] ferredoxin (R12423, EC 2.8.1.8). Catalysed by lipoyl synthase: SU5_01323.
(3) From the substrate of step 1: Octanoyl-[acp] => [Glycine cleavage system H]-N6-octanoyl-L-lysine. Octanoyl-[acp] + Glycine cleavage system H <=> [Glycine cleavage system H]-N6-octanoyl-L-lysine + Acyl-carrier protein (R12428, EC 2.3.1.181). Catalysed by lipoyl(octanoyl) transferase: SU5_01325.
(4) [Glycine cleavage system H]-N6-octanoyl-L-lysine => Dihydrolipoylprotein. [Glycine cleavage system H]-N6-octanoyl-L-lysine + [Fe-S] cluster scaffold protein carrying a [4Fe-4S]2+ cluster + 2 S-Adenosyl-L-methionine + 2 Reduced [2Fe-2S] ferredoxin + 8 H+ <=> Dihydrolipoylprotein + [Fe-S] cluster scaffold protein + 2 Hydrogen sulfide + 4 Fe2+ + 2 L-Methionine + 2 5'-Deoxyadenosine + 2 Oxidized [2Fe-2S] ferredoxin (R12424, EC 2.8.1.8). Catalysed by lipoyl synthase: SU5_01323.

Glycine cleavage system (module M00621, complete in this genome):
(1) Glycine + Lipoylprotein <=> [Protein]-S8-aminomethyldihydrolipoyllysine + CO2 (R03425, EC 1.4.4.2). Catalysed by glycine cleavage system P protein (glycine dehydrogenase): SU5_03554.
(2) [Protein]-S8-aminomethyldihydrolipoyllysine + Tetrahydrofolate <=> Dihydrolipoylprotein + 5,10-Methylenetetrahydrofolate + Ammonia (R04125, EC 2.1.2.10). Catalysed by glycine cleavage system T protein (aminomethyltransferase): SU5_03556.
(3) Dihydrolipoylprotein <=> Lipoylprotein. Dihydrolipoylprotein + NAD+ <=> Lipoylprotein + NADH + H+ (R03815, EC 1.8.1.4). Catalysed by dihydrolipoyl dehydrogenase: SU5_0789.
(4) From the substrate of step 2: Glycine + Tetrahydrofolate => Ammonia + 5,10-Methylenetetrahydrofolate. Glycine + Tetrahydrofolate + NAD+ <=> 5,10-Methylenetetrahydrofolate + Ammonia + CO2 + NADH + H+ (R01221, EC 1.4.1.27). Catalysed by glycine cleavage system P protein (glycine dehydrogenase): SU5_03554; dihydrolipoyl dehydrogenase: SU5_0789; glycine cleavage system T protein (aminomethyltransferase): SU5_03556; glycine cleavage system H protein: SU5_03555.

Further reactions:
- 2-Oxoglutarate + Thiamin diphosphate => 3-Carboxy-1-hydroxypropyl-ThPP. 2-Oxoglutarate + Thiamin diphosphate <=> 3-Carboxy-1-hydroxypropyl-ThPP + CO2 (R00621, EC 1.2.4.2). Catalysed by 2-oxoglutarate dehydrogenase E1 component: SU5_01415.
- 3-Carboxy-1-hydroxypropyl-ThPP + Enzyme N6-(lipoyl)lysine <=> [Dihydrolipoyllysine-residue succinyltransferase] S-succinyldihydrolipoyllysine + Thiamin diphosphate (R03316, EC 1.2.4.2). Catalysed by 2-oxoglutarate dehydrogenase E1 component: SU5_01415.
- [Dihydrolipoyllysine-residue succinyltransferase] S-glutaryldihydrolipoyllysine => Enzyme N6-(dihydrolipoyl)lysine + Glutaryl-CoA. Glutaryl-CoA + Enzyme N6-(dihydrolipoyl)lysine <=> CoA + [Dihydrolipoyllysine-residue succinyltransferase] S-glutaryldihydrolipoyllysine (R02571, EC 2.3.1.61). Catalysed by 2-oxoglutarate dehydrogenase E2 component (dihydrolipoamide succinyltransferase): SU5_01416.
- [Dihydrolipoyllysine-residue succinyltransferase] S-succinyldihydrolipoyllysine => Succinyl-CoA + Enzyme N6-(dihydrolipoyl)lysine. Succinyl-CoA + Enzyme N6-(dihydrolipoyl)lysine <=> CoA + [Dihydrolipoyllysine-residue succinyltransferase] S-succinyldihydrolipoyllysine (R02570, EC 2.3.1.61). Catalysed by 2-oxoglutarate dehydrogenase E2 component (dihydrolipoamide succinyltransferase): SU5_01416.
- (R)-Lipoate => Lipoyl-AMP. ATP + (R)-Lipoate <=> Diphosphate + Lipoyl-AMP (R07770, EC 6.3.1.20). Catalysed by lipoate---protein ligase: SU5_0614.
- Octanoic acid => [Lipoyl-carrier protein E2]-N6-octanoyl-L-lysine. ATP + Octanoic acid + Lipoyl-carrier protein E2 <=> [Lipoyl-carrier protein E2]-N6-octanoyl-L-lysine + AMP + Diphosphate (R12429, EC 6.3.1.20). Catalysed by lipoate---protein ligase: SU5_0614.
- (R)-Lipoate => Lipoylprotein. ATP + (R)-Lipoate + Glycine cleavage system H <=> Lipoylprotein + AMP + Diphosphate (R12433, EC 6.3.1.20). Catalysed by lipoate---protein ligase: SU5_0614.
- Dihydrolipoate => Dihydrolipoyl-AMP. ATP + Dihydrolipoate <=> Dihydrolipoyl-AMP + Diphosphate (R12434). Catalysed by lipoate---protein ligase: SU5_0614.
- (R)-Lipoate => Enzyme N6-(lipoyl)lysine. ATP + (R)-Lipoate + Lipoyl-carrier protein E2 <=> Enzyme N6-(lipoyl)lysine + AMP + Diphosphate (R12449, EC 6.3.1.20). Catalysed by lipoate---protein ligase: SU5_0614.

Compounds on the reference map, across all species:
CO2; Ammonia; Pyruvate; Acetyl-CoA; 2-Oxoglutarate; Glycine; Thiamin diphosphate; Succinyl-CoA; Tetrahydrofolate; 3-Methyl-2-oxobutanoic acid; 5,10-Methylenetetrahydrofolate; 4-Methyl-2-oxopentanoate; 2-Oxoadipate; Glutaryl-CoA; 2-Methylpropanoyl-CoA; (S)-3-Methyl-2-oxopentanoic acid; [Protein]-S8-aminomethyldihydrolipoyllysine; Octanoyl-CoA; Lipoylprotein; Dihydrolipoate; 3-Methylbutanoyl-CoA; Dihydrolipoylprotein; 2-(alpha-Hydroxyethyl)thiamine diphosphate; 3-Carboxy-1-hydroxypropyl-ThPP; Octanoyl-[acp]; [Dihydrolipoyllysine-residue succinyltransferase] S-glutaryldihydrolipoyllysine; Octanoic acid; Enzyme N6-(lipoyl)lysine; Enzyme N6-(dihydrolipoyl)lysine; 3-Methyl-1-hydroxybutyl-ThPP; [Dihydrolipoyllysine-residue (2-methylpropanoyl)transferase] S-(3-methylbutanoyl)dihydrolipoyllysine; 2-Methyl-1-hydroxypropyl-ThPP; [Dihydrolipoyllysine-residue (2-methylpropanoyl)transferase] S-(2-methylpropanoyl)dihydrolipoyllysine; 2-Methyl-1-hydroxybutyl-ThPP; [Dihydrolipoyllysine-residue (2-methylpropanoyl)transferase] S-(2-methylbutanoyl)dihydrolipoyllysine; (S)-2-Methylbutanoyl-CoA; Lipoyl-AMP; (R)-Lipoate; [Dihydrolipoyllysine-residue succinyltransferase] S-succinyldihydrolipoyllysine; [Dihydrolipoyllysine-residue acetyltransferase] S-acetyldihydrolipoyllysine; [Glycine cleavage system H]-N6-octanoyl-L-lysine; [Lipoyl-carrier protein E2]-N6-octanoyl-L-lysine; Dihydrolipoyl-AMP; 4-Carboxy-1-hydroxybutyryl-ThPP

Modules complete in this genome:
- Glycine cleavage system (M00621)
- Pyruvate oxidation, pyruvate => acetyl-CoA (M00307)
- Lipoic acid biosynthesis, plants and bacteria, octanoyl-ACP => dihydrolipoyl-E2/H (M00881)

Related pathways:
- Citrate cycle (TCA cycle); Fatty acid biosynthesis; Glycine, serine and threonine metabolism; Valine, leucine and isoleucine degradation; Lysine degradation; Pyruvate metabolism
